Pathway: Base excision repair - Sulfurospirillum diekertiae JPD-1
KEGG pathway sulj03410
Organism: Sulfurospirillum diekertiae JPD-1 (Prokaryotes > Bacteria > Campylobacterota > Sulfurospirillum)
Projected from a reference pathway through KEGG orthologs, so not all of it need apply to this organism.
Class: Genetic Information Processing > Replication and repair

## Genes
SJPD1_1702: endonuclease III [K10773; EC 3.2.2.-, 4.2.99.18]
SJPD1_0007: uracil-DNA glycosylase, family 1 [K03648; EC 3.2.2.27]
SJPD1_0008: A/G-specific adenine glycosylase [K03575; EC 3.2.2.31]
SJPD1_2370: DNA-3-methyladenine glycosylase [K01246; EC 3.2.2.20]
SJPD1_2487: G:T/U mismatch-specific uracil/thymine DNA-glycosylase [K03649; EC 3.2.2.28]
SJPD1_1223: putative uracil-DNA glycosylase, family 4 [K21929; EC 3.2.2.27]
SJPD1_1899: exodeoxyribonuclease III [K01142; EC 3.1.11.2]
SJPD1_0166: endonuclease IV [K01151; EC 3.1.21.2]
SJPD1_0079: single-stranded-DNA-specific exonuclease RecJ [K07462; EC 3.1.-.-]
SJPD1_1733: DNA ligase [NAD(+)] [K01972; EC 6.5.1.2]
